Butanoate metabolism in Limosilactobacillus reuteri
Subsystem of Lreu_CF48_3A (Lactobacillus_reuteri_MM41A_GEM), a genome-scale metabolic model of Limosilactobacillus reuteri. It holds 3 reactions and 1 gene.
The model file names no subsystems; reactions are grouped by the subsystem or pathway that their identifiers have in BiGG, VMH, KEGG or MetaCyc, so a group may be only a fragment of its pathway.

1. (R,R)-butanediol dehydrogenase, EC 1.1.1.4
   (R,R)-2,3-Butanediol + Nicotinamide adenine dinucleotide ⇌ R Acetoin + H+ + Nicotinamide adenine dinucleotide - reduced  (cytosol)
   Genes: HMPREF0534_RS10110

2. Acetoin dehydrogenase, EC 1.1.1.303
   R Acetoin + Nicotinamide adenine dinucleotide ⇌ Diacetyl + H+ + Nicotinamide adenine dinucleotide - reduced  (cytosol)
   Genes: HMPREF0534_RS10110

3. HCO3 equilibration reaction, EC 4.2.1.1
   CO2 + H2O ⇌ H+ + Bicarbonate  (cytosol)